One subsystem of 571.706 (emmamglass/ProbioticsAndWomensHealth), a genome-scale metabolic model of Klebsiella oxytoca: 14 reactions and 31 genes.
The model file names no subsystems; reactions are grouped by the subsystem or pathway that their identifiers have in BiGG, VMH, KEGG or MetaCyc, so a group may be only a fragment of its pathway.
Identifiers like koc:AB185_07755 are KEGG genes, often of other species, which seem to stand in for this genome's matching genes.

reaction | equation | compartment | EC | gene rule | PMID
Fructose-Bisphosphate Aldolase, Putative | Glycerone-phosphate + Glyceraldehyde3-phosphate <=> D-fructose-1,6-bisphosphate | cytosol | 4.1.2.13 | koc:AB185_07755 or hor:Hore_18020 or kll:BJF97_19685 or ron:TE10_02610 or kom:HR38_04615 or dov:DSCO28_33870 or kox:KOX_02580 | -
Fructose-1,6-Bisphosphatase, Putative / D-Fructose-1,6-Bisphosphate 1-Phosphohydrolase, Putative / Fbpase, Putative | H2O + D-fructose-1,6-bisphosphate <=> Phosphate + D-fructose-6-phosphate | cytosol | 3.1.3.11 | kox:KOX_09115 or kox:KOX_06025 | -
Phosphofructokinase | ATP + D-fructose-6-phosphate <=> ADP + H+ + D-fructose-1,6-bisphosphate | cytosol | 2.7.1.11 | kox:KOX_22945 or kox:KOX_03500 or ron:TE10_02595 or kox:KOX_07260 | -
carbon-monoxide,water:ferredoxin oxidoreductase | Reducedferredoxin + CO2 + 3 H+ <=> CO + Oxidizedferredoxin + H2O | cytosol | 1.2.7.4 | dde:Dde_0476 or shal:SHALO_1293 or dhy:DESAM_22496 or cmed:FE773_06920 | -
5,10-methylenetetrahydromethanopterin:glycine hydroxymethyltransferase | H4MPT + L-Serine <=> 5,10-Methylenetetrahydromethanopterin + H2O + Glycine | cytosol | 2.1.2.-, 2.1.2.1 | eae:EAE_00830 or aji:C0Z10_10315 | -
RXN-2962 | S-(Hydroxymethyl)glutathione + NAD <=> S-Formylglutathione + NADH + H+ | cytosol | 1.-.-.-, 1.1.1.284 | kox:KOX_19595 | -
S-FORMYLGLUTATHIONE-HYDROLASE-RXN | H2O + S-Formylglutathione <=> GSH + Formate + H+ | cytosol | 3.1.2.12 | koe:A225_4051 | -
rxn07849 | Formylmethanofuran + H2O <=> Methanofuran + Formate | cytosol | 1.2.99.5 | afg:AFULGI_00004370 | -
Formate dehydrogenase (NADP+) | NADP + Formate => NADPH + CO2 | cytosol | 1.17.1.10, 1.2.1.43 | chy:CHY_0733 or dgi:Desgi_2136 or dbr:Deba_1743 or toc:Toce_0785 or gem:GM21_0673 | -
(2S)-Lactyl-2-Diphospho-5'-Guanosine:7,8-Didemethyl-8-Hydroxy-5-Deazariboflavin Lactylphosphotransferase | 7,8-didemethyl-8-hydroxy-5-deazariboflavin + lactyl-(2)-diphospho-(5')-guanosine => 10-[(2S,3S,4R)-5-{[(1S)-1-carboxylatoethyl phosphonato]oxy}-2,3,4-trihydroxypentyl]-8-hydroxy- 2,4-dioxo-2H,3H,4H,10H-pyrimido[4,5-b]quinolin-3-ide + H+ + GMP | cytosol | 2.7.8.28 | ccai:NAS2_0477 | -
L-glutamate:coenzyme F420-0 ligase (GDP-forming) | 10-[(2S,3S,4R)-5-{[(1S)-1-carboxylatoethyl phosphonato]oxy}-2,3,4-trihydroxypentyl]-8-hydroxy- 2,4-dioxo-2H,3H,4H,10H-pyrimido[4,5-b]quinolin-3-ide + L-Glutamate + GTP => Coenzyme F420-1 + Phosphate + GDP + H+ | cytosol | 6.3.2.31 | ttr:Tter_1856 | -
L-glutamate:coenzyme F420-1 ligase (GDP-forming) | Coenzyme F420-1 + L-Glutamate + GTP => Coenzyme F420 + Phosphate + GDP + H+ | cytosol | 6.3.2.34 | ttr:Tter_1856 | -
L-glutamate:coenzyme gamma-F420-2 (ADP-forming) | ATP + L-Glutamate + Coenzyme F420 => 5-O-({[(2S)-1-{[(1S)-1-carboxylato-4-{[(1S)-1-carboxylato-4-{[(1S)-1,3-dicarboxylatopropyl]amino}-4-oxobutyl]amino}-4-oxobutyl]amino}-1-oxopropan-2-yl]oxy}phosphinato)-1-deoxy-1-(8-hydroxy-2,4-dioxo-2H-pyrimido[4,5-b]quinolin-3-id-10(4H)-yl)-D-ribitol + ADP + Phosphate + H+ | cytosol | 6.3.2.32 | cman:A9D14_02485 | -
Hydrogen:Coenzyme F420 Oxidoreductase | H+ + Coenzyme F420 + H2 <=> Reduced coenzyme F420 | cytosol | 1.12.98.1 | dfo:Dform_00936 | -

Subsystem: Methane metabolism